Ubiquinone and other terpenoid-quinone biosynthesis - Ralstonia pickettii 12D
KEGG pathway rpf00130
Organism: Ralstonia pickettii 12D (Prokaryotes > Bacteria > Betaproteobacteria > Ralstonia)
The steps and any description are KEGG's general ones. This genome's genes are matched to them by orthology.
Class: Metabolism > Metabolism of cofactors and vitamins

Ubiquinone (UQ), also called coenzyme Q, and plastoquinone (PQ) are electron carriers in oxidative phosphorylation and photosynthesis, respectively. The quinoid nucleus of ubiquinone is derived from the shikimate pathway; 4-hydroxybenzoate is directly formed from chorismate in bacteria, while it can be formed from either chorismate or tyrosine in yeast. The following biosynthesis of terpenoid moiety involves reactions of prenylation, decarboxylation, and three hydroxylations alternating with three methylations. The order of these reactions are somewhat different between bacteria and yeast. Phylloquinone (vitamin K1), menaquinone (vitamin K2), and tocopherol (vitamin E) are fat-soluble vitamins. Phylloquinone is a compound present in all photosynthetic plants serving as a cofactor for photosystem I-mediated electron transport. Menaquinone is an obligatory component of the electron-transfer pathway in bacteria.

Ubiquinone biosynthesis, O2-independent, prokaryotes, chorismate (+ polyprenyl-PP) => ubiquinol (module M00989, complete in this genome)
1) Chorismate <=> 4-Hydroxybenzoate. 4-Hydroxybenzoate + Pyruvate <=> Chorismate (R01302, EC 4.1.3.40). Catalysed by chorismate lyase: Rpic12D_2614.
2) 4-Hydroxybenzoate + all-trans-Polyprenyl diphosphate => 4-Hydroxy-3-polyprenylbenzoate. all-trans-Polyprenyl diphosphate + 4-Hydroxybenzoate <=> 4-Hydroxy-3-polyprenylbenzoate + Diphosphate (R05000, EC 2.5.1.39). Catalysed by 4-hydroxybenzoate polyprenyltransferase: Rpic12D_2509.
3) 4-Hydroxy-3-polyprenylbenzoate => 2-Polyprenylphenol. 2-Polyprenylphenol + CO2 <=> 4-Hydroxy-3-polyprenylbenzoate (R04985, EC 4.1.1.98). Catalysed by 4-hydroxy-3-polyprenylbenzoate decarboxylase: Rpic12D_0701; flavin prenyltransferase: Rpic12D_2802.
4) 2-Polyprenylphenol => 2-Polyprenyl-6-hydroxyphenol. 2-Polyprenylphenol + Prephenate + Acceptor <=> 2-Polyprenyl-6-hydroxyphenol + Phenylpyruvate + CO2 + Reduced acceptor (R13439, EC 1.97.1.15). Catalysed by 2-(all-trans-polyprenyl)phenol 6-hydroxylase (prephenate) UbiU: Rpic12D_1789, Rpic12D_3587; 2-(all-trans-polyprenyl)phenol 6-hydroxylase (prephenate) UbiV: Rpic12D_1788, Rpic12D_3586.
5) 2-Polyprenyl-6-hydroxyphenol => 2-Polyprenyl-6-methoxyphenol. 2-Polyprenyl-6-hydroxyphenol + S-Adenosyl-L-methionine <=> 2-Polyprenyl-6-methoxyphenol + S-Adenosyl-L-homocysteine (R08769, EC 2.1.1.222). Catalysed by 2-polyprenyl-6-hydroxyphenyl methylase / 3-demethylubiquinone-9 3-methyltransferase: Rpic12D_0839.
6) 2-Polyprenyl-6-methoxyphenol => 2-Methoxy-6-all-trans-polyprenyl-1,4-benzoquinol. 2-Polyprenyl-6-methoxyphenol + Prephenate + Acceptor <=> 2-Methoxy-6-all-trans-polyprenyl-1,4-benzoquinol + Phenylpyruvate + CO2 + Reduced acceptor (R13440, EC 1.97.1.15). Catalysed by 2-(all-trans-polyprenyl)phenol 6-hydroxylase (prephenate) UbiU: Rpic12D_1789, Rpic12D_3587; 2-(all-trans-polyprenyl)phenol 6-hydroxylase (prephenate) UbiV: Rpic12D_1788, Rpic12D_3586.
7) 2-Methoxy-6-all-trans-polyprenyl-1,4-benzoquinol => 5-Methoxy-2-methyl-3-(all-trans-polyprenyl)benzene-1,4-diol. S-Adenosyl-L-methionine + 2-Methoxy-6-all-trans-polyprenyl-1,4-benzoquinol <=> S-Adenosyl-L-homocysteine + 5-Methoxy-2-methyl-3-(all-trans-polyprenyl)benzene-1,4-diol (R09737, EC 2.1.1.201). Catalysed by demethylmenaquinone methyltransferase / 2-methoxy-6-polyprenyl-1,4-benzoquinol methylase: Rpic12D_0348.
8) 5-Methoxy-2-methyl-3-(all-trans-polyprenyl)benzene-1,4-diol => 3-Demethylubiquinol. 5-Methoxy-2-methyl-3-(all-trans-polyprenyl)benzene-1,4-diol + Prephenate + Acceptor <=> 3-Demethylubiquinol + Phenylpyruvate + CO2 + Reduced acceptor (R13441, EC 1.97.1.15). Catalysed by 2-(all-trans-polyprenyl)phenol 6-hydroxylase (prephenate) UbiU: Rpic12D_1789, Rpic12D_3587; 2-(all-trans-polyprenyl)phenol 6-hydroxylase (prephenate) UbiV: Rpic12D_1788, Rpic12D_3586.
9) 3-Demethylubiquinol => Ubiquinol. S-Adenosyl-L-methionine + 3-Demethylubiquinol <=> S-Adenosyl-L-homocysteine + Ubiquinol (R12657, EC 2.1.1.64). Catalysed by 2-polyprenyl-6-hydroxyphenyl methylase / 3-demethylubiquinone-9 3-methyltransferase: Rpic12D_0839.

Ubiquinone biosynthesis, prokaryotes, chorismate (+ polyprenyl-PP) => ubiquinol (module M00117, partly present)
1) Chorismate <=> 4-Hydroxybenzoate. Reaction R01302 (Rpic12D_2614), as in step 1 of module M00989.
2) 4-Hydroxybenzoate + all-trans-Polyprenyl diphosphate => 4-Hydroxy-3-polyprenylbenzoate. Reaction R05000 (Rpic12D_2509), as in step 2 of module M00989.
3) 4-Hydroxy-3-polyprenylbenzoate => 2-Polyprenylphenol. Reaction R04985 (Rpic12D_0701, Rpic12D_2802), as in step 3 of module M00989.
4) 2-Polyprenylphenol => 2-Polyprenyl-6-hydroxyphenol. Reaction R08768. No gene is listed for this step.
5) 2-Polyprenyl-6-hydroxyphenol => 2-Polyprenyl-6-methoxyphenol. Reaction R08769 (Rpic12D_0839), as in step 5 of module M00989.
6) 2-Polyprenyl-6-methoxyphenol => 2-Methoxy-6-all-trans-polyprenyl-1,4-benzoquinol. 2-Polyprenyl-6-methoxyphenol + Oxygen <=> 2-Methoxy-6-all-trans-polyprenyl-1,4-benzoquinol + H2O (R12658, EC 1.14.13.-). Catalysed by 2-octaprenyl-6-methoxyphenol hydroxylase: Rpic12D_0399.
7) 2-Methoxy-6-all-trans-polyprenyl-1,4-benzoquinol => 5-Methoxy-2-methyl-3-(all-trans-polyprenyl)benzene-1,4-diol. Reaction R09737 (Rpic12D_0348), as in step 7 of module M00989.
8) 5-Methoxy-2-methyl-3-(all-trans-polyprenyl)benzene-1,4-diol => 3-Demethylubiquinol. 5-Methoxy-2-methyl-3-(all-trans-polyprenyl)benzene-1,4-diol + Reduced acceptor + Oxygen <=> 3-Demethylubiquinol + Acceptor + H2O (R12067, EC 1.14.99.60). Catalysed by 3-demethoxyubiquinol 3-hydroxylase: Rpic12D_2734.
9) 3-Demethylubiquinol => Ubiquinol. Reaction R12657 (Rpic12D_0839), as in step 9 of module M00989.

Further reactions
- Demethylmenaquinol => Menaquinol. Demethylmenaquinol + S-Adenosyl-L-methionine <=> Menaquinol + S-Adenosyl-L-homocysteine (R09736, EC 2.1.1.163). Catalysed by demethylmenaquinone methyltransferase / 2-methoxy-6-polyprenyl-1,4-benzoquinol methylase: Rpic12D_0348.
- Phylloquinone => Phylloquinol. Phylloquinone + NADH + H+ <=> Phylloquinol + NAD+ (R03816, EC 1.6.5.2). Catalysed by NAD(P)H dehydrogenase (quinone): Rpic12D_4017; NAD(P)H dehydrogenase (quinone): Rpic12D_1665, Rpic12D_2011.
- Links 2-Polyprenyl-3-methyl-6-methoxy-1,4-benzoquinone and 2-Polyprenyl-3-methyl-5-hydroxy-6-methoxy-1,4-benzoquinone. 2-Polyprenyl-3-methyl-6-methoxy-1,4-benzoquinone + Reduced acceptor + Oxygen <=> 2-Polyprenyl-3-methyl-5-hydroxy-6-methoxy-1,4-benzoquinone + Acceptor + H2O (R08775, EC 1.14.13.-). Catalysed by 3-demethoxyubiquinol 3-hydroxylase: Rpic12D_2734.
- Menaquinone => Menaquinol. Menaquinone + H+ + NADH <=> Menaquinol + NAD+ (R02964, EC 1.6.5.2). Catalysed by NAD(P)H dehydrogenase (quinone): Rpic12D_4017; NAD(P)H dehydrogenase (quinone): Rpic12D_1665, Rpic12D_2011.
- 3-(4-Hydroxyphenyl)pyruvate => Homogentisate. 3-(4-Hydroxyphenyl)pyruvate + Oxygen <=> Homogentisate + CO2 (R02521, EC 1.13.11.27). Catalysed by 4-hydroxyphenylpyruvate dioxygenase: Rpic12D_3041, Rpic12D_4410.
- 4-Hydroxybenzoyl-CoA => 4-Hydroxybenzoate. 4-Hydroxybenzoyl-CoA + H2O <=> 4-Hydroxybenzoate + CoA (R01301, EC 3.1.2.23). Catalysed by 4-hydroxybenzoyl-CoA thioesterase: Rpic12D_3950.
- 2-Polyprenyl-6-methoxyphenol + Oxygen <=> 2-Polyprenyl-6-methoxy-1,4-benzoquinone + H2O (R08773, EC 1.14.13.-). Catalysed by 2-octaprenyl-6-methoxyphenol hydroxylase: Rpic12D_0399.
- 2-Polyprenyl-6-methoxy-1,4-benzoquinone + S-Adenosyl-L-methionine <=> 2-Polyprenyl-3-methyl-6-methoxy-1,4-benzoquinone + S-Adenosyl-L-homocysteine (R08774). Catalysed by demethylmenaquinone methyltransferase / 2-methoxy-6-polyprenyl-1,4-benzoquinol methylase: Rpic12D_0348.

Other genes on the map
- Rpic12D_1787: conserved hypothetical protein [K24843]
- Rpic12D_3585: conserved hypothetical protein [K24843]

Modules complete in this genome
- Ubiquinone biosynthesis, O2-independent, prokaryotes, chorismate (+ polyprenyl-PP) => ubiquinol (M00989)
